One subsystem of Bacteroides caccae ATCC 43185 (hariszaf/metabolic_toy_model), a genome-scale metabolic model of Bacteroides caccae ATCC 43185: 15 reactions and 17 genes.

1. Carbamoyl-Phosphate Synthase (Glutamine-Hydrolysing), EC 6.3.5.5
   2 ATP + L-glutamine + H2O + Bicarbonate => 2 ADP + Carbamoyl phosphate + L-glutamate(1-) + 2 H+ + phosphate  (cytoplasm)
   Genes: 411901.7.peg.3173 or (411901.7.peg.417 and 411901.7.peg.418)

2. aspartate carbamoyltransferase, EC 2.1.3.2
   L-aspartate(1-) + Carbamoyl phosphate => N-Carbamoyl-L-aspartate + H+ + phosphate  (cytoplasm)
   Genes: 411901.7.peg.720

3. Dihydroorotase, EC 3.5.2.3
   (S)-dihydroorotate + H2O <=> N-Carbamoyl-L-aspartate + H+  (cytoplasm)
   Genes: 411901.7.peg.2115

4. CTP Synthase (Glutamine), EC 6.3.4.2
   ATP + L-glutamine + H2O + UTP => ADP + CTP + L-glutamate(1-) + 2 H+ + phosphate  (cytoplasm)
   Genes: 411901.7.peg.869

5. dihydoorotic acid dehydrogenase (quinone8)
   (S)-dihydroorotate + Ubiquinone-8 => Orotate + Ubiquinol-8  (cytoplasm)
   Genes: 411901.7.peg.531 and 411901.7.peg.532

6. Orotidine-5-phosphate pyrophosphate phosphoribosyltransferase
   Orotate + 5-Phospho-alpha-D-ribose 1-diphosphate => Orotidine 5-phosphate + Diphosphate  (cytoplasm)
   Genes: 411901.7.peg.3076

7. Orotidine-5-Phosphate Decarboxylase, EC 4.1.1.23
   H+ + Orotidine 5-phosphate => CO2 + UMP  (cytoplasm)
   Genes: 411901.7.peg.1689

8. dihydroorotic acid (menaquinone-8)
   (S)-dihydroorotate + Menaquinone 8 => Menaquinol 8 + Orotate  (cytoplasm)
   Genes: 411901.7.peg.531 and 411901.7.peg.532

9. Fumarate dependent DHORD, EC 1.3.98.1
   (S)-dihydroorotate + Fumarate => Orotate + Succinate  (cytoplasm)

10. (S)-Dihydroorotateoxygen oxidoreductase, EC 1.3.99.11
   (S)-dihydroorotate + O2 => Hydrogen peroxide + Orotate  (cytoplasm)
   Genes: 411901.7.peg.531 and 411901.7.peg.532

11. Uridine Kinase (ATP:Uridine), EC 2.7.1.213, 2.7.1.48
   ATP + Uridine => ADP + H+ + UMP  (cytoplasm)
   Genes: 411901.7.peg.2058 or 411901.7.peg.298

12. uridine kinase (GTP:Uridine), EC 2.7.1.48
   GTP + Uridine => GDP + H+ + UMP  (cytoplasm)
   Genes: 411901.7.peg.2058 or 411901.7.peg.298

13. Urik3, EC 2.7.1.48
   ITP(3-) + Uridine => H+ + IDP(3-) + UMP  (cytoplasm)
   Genes: 411901.7.peg.2058 or 411901.7.peg.298

14. uridine kinase (dTTP:Uridine)
   dTTP + Uridine => dTDP + H+ + UMP  (cytoplasm)

15. yUMP synthetase
   alpha-D-Ribose 5-phosphate + uracil <=> H2O + Pseudouridine 5-phosphate  (cytoplasm)
   Genes: (411901.7.peg.1306 and 411901.7.peg.1711) or (411901.7.peg.1852 and 411901.7.peg.3057 and 411901.7.peg.808)

Subsystem: Pyrimidine synthesis